SRR9205606.asm1 (Gibbons-Lab/2021_microbiome_course_data): Polyprenyl Metabolism
Organism: an organism or community that the file does not name
8 reactions and 4 genes.
The model file names no subsystems; reactions are grouped by the subsystem or pathway that their identifiers have in BiGG, VMH, KEGG or MetaCyc, so a group may be only a fragment of its pathway.

reaction | equation | compartment | EC | gene rule | PMID
HMEDS | 2-C-methyl-D-erythritol 2,4-cyclodiphosphate + 2 Reduced ferredoxin → 2 Oxidized ferredoxin + H2O + Hmbpp c | cytosol | - | k141_79_120 | -
HMEDR | 2 H+ + Hmbpp c + Nicotinamide adenine dinucleotide - reduced → H2O + Isopentenyl diphosphate + Nicotinamide adenine dinucleotide | cytosol | - | k141_4_120 | -
DCPDPS | Farnesyl diphosphate + 7 Isopentenyl diphosphate → (E,E,E,E,E,E,E,Z,Z) Decaprenyl diphosphate + 7 Diphosphate | cytosol | - | - | -
UDPDPS2 | (E,E,E,E,E,E,E,Z,Z) Decaprenyl diphosphate + Isopentenyl diphosphate + H+ → Diphosphate + Undecaprenyl diphosphate | cytosol | - | k141_96_114 | -
Decaprenyl synthase | Farnesyl diphosphate + 7 Isopentenyl diphosphate → All trans Decaprenyl diphosphate + 7 Diphosphate | cytosol | 2.5.1.91 | k141_61_9 or k141_96_114 | -
Undecaprenyl-diphosphate synthase | All trans Decaprenyl diphosphate + Isopentenyl diphosphate + H+ → Diphosphate + Undecaprenyl diphosphate | cytosol | - | k141_96_114 | -
IPDPUDCT | Geranylgeranyl diphosphate + 7 Isopentenyl diphosphate + H+ → 7 Diphosphate + Undecaprenyl diphosphate | cytosol | - | k141_96_114 | -
2C-methyl-D-erythritol 2,4 cyclodiphosphate dehydratase | 2-C-methyl-D-erythritol 2,4-cyclodiphosphate + H+ → 1-hydroxy-2-methyl-2-(E)-butenyl 4-diphosphate + H2O | cytosol | - | k141_79_120 | -

Genes: k141_61_9, k141_96_114, k141_4_120, k141_79_120